One subsystem of album_for_community (mishakula-group/Dechloromonas_agitata_GSM), a genome-scale metabolic model of an organism or community that the file does not name: 53 reactions and 55 genes.
The model file names no subsystems; reactions are grouped by the subsystem or pathway that their identifiers have in BiGG, VMH, KEGG or MetaCyc, so a group may be only a fragment of its pathway.

1. IMP:pyrophosphate phosphoribosyltransferase, EC 2.4.2.8
   PRPP-c + HYXN-c → PPi-e + H-e + IMP-c  (cytosol)
   Genes: Malb_2223

2. Adenosine 3',5'-phosphate 5'-nucleotidohydrolase, EC 3.1.4.17, 3.1.4.53
   H2O-e + cAMP-c ⇌ H-e + AMP-c  (cytosol)
   Genes: Malb_4142

3. N6-(1,2-Dicarboxyethyl)AMP AMP-lyase, EC 4.3.2.2
   Adenylosuccinate-c ⇌ AMP-c + Fumarate-c  (cytosol)
   Genes: Malb_1604 or Malb_1604

4. ATP:AMP phosphotransferase, EC 2.7.4.3
   H-e + ATP-c + AMP-c ⇌ 2 ADP-c  (cytosol)
   Genes: Malb_1613

5. ATP:nucleoside-diphosphate phosphatransferase, EC 2.7.4.6
   ATP-c + GDP-c ⇌ ADP-c + GTP-c  (cytosol)
   Genes: Malb_380

6. Ribonucleotide reductase: ADP, EC 1.17.4.1
   ADP-c + trdrd-c → H2O-e + trdox-c + dADP-c  (cytosol)
   Genes: Malb_163 or Malb_785

7. ATP:nucleoside-diphosphate phosphatransferase, EC 2.7.4.6
   ATP-c + dADP-c → ADP-c + dATP-c  (cytosol)
   Genes: Malb_380

8. ATP phosphohydrolase (protein-secreting), EC 3.6.1.15, 3.6.1.3, 3.6.1.5
   ATP-c + H2O-e → H-e + ADP-c + Phosphate-e  (cytosol)
   Genes: Malb_3658 or Malb_3232

9. 1-(5-Phospho-D-ribosyl)-5-amino-4-imidazolecarboxylate carboxy-lyase, EC 4.1.1.21
   H-e + 5-Phosphoribosyl-4-carboxy-5-aminoimidazole-c → CO2-e + AIR-c  (cytosol)
   Genes: (Malb_2996 and Malb_2428) or Malb_2996 or Malb_2428

10. ATP:carbamate phosphotransferase, EC 2.7.2.2
   ATP-c + CO2-e + NH3-e → 2 H-e + ADP-c + Carbamoylphosphate-c  (cytosol)
   Genes: Malb_2330

11. Guanosine 3',5'-cyclic phosphate 5'-nucleotidohydrolase, EC 3.1.4.17, 3.1.4.35
   H2O-e + cGMP-c ⇌ H-e + GMP-c  (cytosol)
   Genes: Malb_4142

12. Guanosine 5'-monophosphate phosphohydrolase, EC 3.1.3.5
   H2O-e + GMP-c → Phosphate-e + Guanosine-c  (cytosol)
   Genes: Malb_1176

13. ATP:(d)GMP phosphotransferase, EC 2.7.4.8
   H-e + ATP-c + GMP-c → ADP-c + GDP-c  (cytosol)

14. Ribonucleotide reductase: GDP, EC 1.17.4.1
   GDP-c + trdrd-c → H2O-e + trdox-c + dGDP-c  (cytosol)
   Genes: Malb_163 or Malb_785

15. ATP:nucleoside-diphosphate phosphatransferase, EC 2.7.4.6
   ATP-c + dGDP-c → ADP-c + dGTP-c  (cytosol)
   Genes: Malb_380

16. Guanosine-3',5'-bis(diphosphate) 3'-pyrophosphohydrolase, EC 3.1.7.2
   H2O-e + Guanosine-3-5-bisdiphosphate-c → PPi-e + GDP-c  (cytosol)
   Genes: Malb_3668 or Malb_1640

17. 2'-Deoxyguanosine 5'-monophosphate phosphohydrolase, EC 3.1.3.5
   H2O-e + dGMP-c → Phosphate-e + Deoxyguanosine-c  (cytosol)
   Genes: Malb_1176

18. Xanthosine-5'-phosphate:L-glutamine amido-ligase (AMP-forming), EC 6.3.5.2
   ATP-c + H2O-e + L-Glutamine-c + XMP-c → PPi-e + 3 H-e + AMP-c + L-Glutamate-c + GMP-c  (cytosol)
   Genes: Malb_1740

19. Adenosine 5'-monophosphate phosphohydrolase, EC 3.1.3.5
   H2O-e + AMP-c → Phosphate-e + Adenosine-c  (cytosol)
   Genes: Malb_1176

20. Adenosine ribohydrolase, EC 3.2.2.1, 3.2.2.7, 3.2.2.8
   H2O-e + Adenosine-c ⇌ Adenine-c + D-Ribose-c  (cytosol)
   Genes: Malb_3845 or Malb_582

21. AMP:pyrophosphate phosphoribosyltransferase, EC 2.4.2.7, 2.4.2.8
   PRPP-c + Adenine-c → PPi-e + H-e + AMP-c  (cytosol)
   Genes: Malb_3721

22. Urea amidohydrolase, EC 3.5.1.5
   2 H-e + H2O-e + Urea-c → CO2-e + 2 NH3-e  (cytosol)
   Genes: (Malb_31 and Malb_945 and Malb_131) or (Malb_522 and Malb_922 and Malb_826 and Malb_670) or Malb_268

23. rxn03323, EC 3.5.3.-
   2 H-e + H2O-e + 5-Ureido-4-imidazole-carboxylate-c ⇌ CO2-e + NH3-e + 5-Amino-4-imidazole-carboxylate-c  (cytosol)
   Genes: Malb_1027

24. Ureidoglycine aminohydrolase, EC 3.5.3.-, 3.5.3.26
   H2O-e + Ureidoglycine-c ⇌ NH3-e + Ureidoglycolate-c  (cytosol)
   Genes: Malb_1027

25. 1-(5'-Phosphoribosyl)-5-amino-4-(N-succinocarboxamide)-imidazole, EC 4.3.2.2
   SAICAR-c ⇌ H-e + Fumarate-c + AICAR-c  (cytosol)
   Genes: Malb_1604 or Malb_1604

26. 10-Formyltetrahydrofolate:5'-phosphoribosyl-5-amino-4-, EC 2.1.2.3
   10-Formyltetrahydrofolate-c + AICAR-c ⇌ Tetrahydrofolate-c + FAICAR-c  (cytosol)
   Genes: Malb_2387 and Malb_2387

27. IMP 1,2-hydrolase (decyclizing), EC 2.1.2.3, 3.5.4.10
   IMP-c + H2O-e ⇌ FAICAR-c  (cytosol)
   Genes: Malb_2387 and Malb_2387

28. ATP:AMP phosphotransferase, EC 2.7.4.11, 2.7.4.3
   H-e + ATP-c + dAMP-c → ADP-c + dADP-c  (cytosol)
   Genes: Malb_1613

29. IMP:NAD+ oxidoreductase, EC 1.1.1.205
   IMP-c + H2O-e + NAD-c ⇌ H-e + NADH-c + XMP-c  (cytosol)
   Genes: Malb_1131

30. Guanine aminohydrolase, EC 3.5.4.3
   H-e + H2O-e + Guanine-c → NH3-e + XAN-c  (cytosol)
   Genes: Malb_1300 or Malb_1181

31. XMP:pyrophosphate phosphoribosyltransferase, EC 2.4.2.22, 2.4.2.8
   PRPP-c + XAN-c → PPi-e + H-e + XMP-c  (cytosol)
   Genes: Malb_2223 or Malb_2181

32. Deoxyadenosine aminohydrolase, EC 3.5.4.4
   H-e + H2O-e + Deoxyadenosine-c → NH3-e + Deoxyinosine-c  (cytosol)
   Genes: Malb_1181

33. Adenosine aminohydrolase, EC 3.5.4.4
   H-e + H2O-e + Adenosine-c → NH3-e + Inosine-c  (cytosol)
   Genes: Malb_1181

34. Xanthosine 5'-phosphate phosphohydrolase, EC 3.1.3.5
   H2O-e + XMP-c → Phosphate-e + Xanthosine-c  (cytosol)
   Genes: Malb_1176

35. ATP:adenosine 5'-phosphotransferase, EC 2.7.1.20, 2.7.1.74
   ATP-c + Adenosine-c → H-e + ADP-c + AMP-c  (cytosol)
   Genes: Malb_2587 or Malb_2901

36. 5-Phosphoribosylamine:pyrophosphate phosphoribosyltransferase, EC 2.4.2.14
   PRPP-c + H2O-e + L-Glutamine-c → PPi-e + H-e + L-Glutamate-c + 5-Phosphoribosylamine-c  (cytosol)
   Genes: Malb_3884 or Malb_600

37. 5-Phospho-D-ribosylamine:glycine ligase (ADP-forming), EC 6.3.4.13
   ATP-c + Glycine-c + 5-Phosphoribosylamine-c → H-e + ADP-c + Phosphate-e + GAR-c  (cytosol)
   Genes: Malb_2620

38. Inosine 5'-monophosphate phosphohydrolase, EC 3.1.3.5, 3.1.3.99
   IMP-c + H2O-e → Phosphate-e + Inosine-c  (cytosol)
   Genes: Malb_1176

39. P1,P4-Bis(5'-nucleosyl)-tetraphosphate nucleotidebisphosphohydrolase, EC 3.6.1.41
   H2O-e + AppppA-c → 2 ADP-c  (cytosol)
   Genes: Malb_148

40. ADPribose ribophosphohydrolase, EC 3.6.1.-, 3.6.1.13, 3.6.1.21
   H2O-e + ADPribose-c → 2 H-e + AMP-c + ribose-5-phosphate-c  (cytosol)
   Genes: Malb_1844 or Malb_943 or Malb_2555

41. 5'-Phosphoribosylformylglycinamide:L-glutamine amido-ligase, EC 6.3.5.3
   ATP-c + H2O-e + L-Glutamine-c + N-Formyl-GAR-c → H-e + ADP-c + Phosphate-e + L-Glutamate-c + 5-Phosphoribosylformylglycinamidine-c  (cytosol)
   Genes: Malb_1143 and Malb_1143

42. 2-(Formamido)-N1-(5-phosphoribosyl)acetamidine cyclo-ligase, EC 6.3.3.1
   ATP-c + 5-Phosphoribosylformylglycinamidine-c → H-e + ADP-c + Phosphate-e + AIR-c  (cytosol)
   Genes: Malb_4149 or Malb_4149

43. 2'-Deoxyadenosine 5'-monophosphate phosphohydrolase, EC 3.1.3.5
   H2O-e + dAMP-c → Phosphate-e + Deoxyadenosine-c  (cytosol)
   Genes: Malb_1176

44. 5-Hydroxyisourate amidohydrolase, EC 3.5.2.17
   H2O-e + 5-Hydroxyisourate-c → H-e + 5-Hydroxy-2-oxo-4-ureido-2-5-dihydro-1H-imidazole-5-carboxylate-c  (cytosol)
   Genes: Malb_230 or Malb_3396

45. rxn04457
   5-Hydroxy-2-oxo-4-ureido-2-5-dihydro-1H-imidazole-5-carboxylate-c → CO2-e + R-Allantoin-c  (cytosol)

46. IMP:L-aspartate ligase (GDP-forming), EC 6.3.4.4
   IMP-c + L-Aspartate-c + GTP-c → 2 H-e + Phosphate-e + GDP-c + Adenylosuccinate-c  (cytosol)
   Genes: Malb_195

47. ATP:GTP 3'-pyrophosphotransferase, EC 2.7.6.5
   ATP-c + GTP-c → 2 H-e + AMP-c + Guanosine-5-triphosphate-3-diphosphate-c  (cytosol)
   Genes: Malb_3228 or Malb_1640

48. GMP:pyrophosphate phosphoribosyltransferase, EC 2.4.2.22, 2.4.2.7, 2.4.2.8
   PRPP-c + Guanine-c → PPi-e + H-e + GMP-c  (cytosol)
   Genes: Malb_2223 or Malb_2181

49. 1-(5-Phosphoribosyl)-5-amino-4-carboxyimidazole:L-aspartate ligase, EC 6.3.2.6
   ATP-c + L-Aspartate-c + 5-Phosphoribosyl-4-carboxy-5-aminoimidazole-c → H-e + ADP-c + Phosphate-e + SAICAR-c  (cytosol)
   Genes: Malb_1896 or Malb_4149

50. ATP:nucleoside-diphosphate phosphatransferase, EC 2.7.4.6
   ATP-c + IDP-c → ADP-c + ITP-c  (cytosol)
   Genes: Malb_380

51. ATP:sulfate adenylyltransferase, EC 2.7.7.4
   ATP-c + Sulfate-e → PPi-e + APS-c  (cytosol)
   Genes: Malb_1158 or Malb_1054

52. ATP:adenylylsulfate 3'-phosphotransferase, EC 2.7.1.25
   ATP-c + APS-c → H-e + ADP-c + 3-phosphoadenylylsulfate-c  (cytosol)
   Genes: Malb_114

53. ATP pyrophosphate-lyase (cyclizing), EC 4.6.1.1
   ATP-c → PPi-e + H-e + cAMP-c  (cytosol)
   Genes: Malb_1016 or Malb_2974 or Malb_2570 or Malb_2570 or Malb_2974 or Malb_1016

Genes: Malb_2223, Malb_3658, Malb_3232, Malb_1604, Malb_4142, Malb_114, Malb_3668, Malb_1640, Malb_1613, Malb_1176, Malb_2996, Malb_2428, Malb_1740, Malb_3845, Malb_582, Malb_3721, Malb_3884, Malb_600, Malb_380, Malb_195, Malb_148, Malb_2181, Malb_1896, Malb_4149, Malb_2387, Malb_1844, Malb_943, Malb_2555, Malb_1027, Malb_2620, Malb_163, Malb_785, Malb_1158, Malb_1054, Malb_3228, Malb_1016, Malb_2974, Malb_2570, Malb_31, Malb_945, Malb_131, Malb_522, Malb_922, Malb_826, Malb_670, Malb_268, Malb_1131, Malb_1143, Malb_2587, Malb_2901, Malb_2330, Malb_230, Malb_3396, Malb_1300, Malb_1181

Subsystem: Purine metabolism